One subsystem of genome-scale metabolic model for Pseudomonas aeruginosa PAO1 (medeirosfilho1/Integration-paeruginosa), a genome-scale metabolic model of Pseudomonas aeruginosa PAO1: 1187 reactions and 49 genes (part 20 of 26).

885. Lipid A GlcNI C3 C10:0(3-OH) hydrolysis
   H2O [periplasm] + Pseudomonas aeruginosa O5 lipopolysaccharide||modified Lipid A|GlcNI-C2-C12:0-secondary-C12:0|GlcNI-C3-C10:0|GlcNII-C2prime-C12:0|GlcNII-C3prime-C10:0|no AraN [extracellular] -> H+ [periplasm] + Pseudomonas aeruginosa O5 lipopolysaccharide||modified Lipid A|GlcNI-C2-C12:0-secondary-C12:0|GlcNI-C3|GlcNII-C2prime-C12:0|GlcNII-C3prime-C10:0|no AraN [extracellular] + (R)-3-hydroxydecanoate [periplasm]
   Genes: pagL [PA4661]
   Note: PROTEIN_ASSOCIATION: PagL
PROTEIN_CLASS: 3.1.-.-
SOURCE: Curation
DGR: null
DGR_ERROR: null
KEGG: null
METACYC: null
BIGG: null
IMO1056: null
KEGG_PATHWAY: null
METACYC_PATHWAY: null
MODELSEED_PATHWAY: null
REFERENCES: null

886. Lipid A GlcNII C3-prime palmitoyltransferase (PE, outer leaflet of ourter membrane)
   phosphatidylethanolamine dihexadecanoyl [periplasm] + Pseudomonas aeruginosa O5 lipopolysaccharide||modified Lipid A|GlcNI-C2-C12:0-secondary-C12:0|GlcNI-C3|GlcNII-C2prime-C12:0|GlcNII-C3prime-C10:0|no AraN [extracellular] -> 2-Acyl-sn-glycero-3-phosphoethanolamine (n-C16:0) [periplasm] + Pseudomonas aeruginosa O5 lipopolysaccharide||modified Lipid A|GlcNI-C2-C12:0-secondary-C12:0|GlcNI-C3|GlcNII-C2prime-C12:0|GlcNII-C3prime-C10:0-secondary-C16:0|no AraN [extracellular]
   Genes: PA1343
   Note: PROTEIN_ASSOCIATION: PagP
PROTEIN_CLASS: 2.3.1.-
SOURCE: Curation
DGR: null
DGR_ERROR: null
KEGG: null
METACYC: null
BIGG: null
IMO1056: null
KEGG_PATHWAY: null
METACYC_PATHWAY: null
MODELSEED_PATHWAY: null
REFERENCES: null

887. Lipid A GlcNII C3-prime palmitoyltransferase (PG, outer leaflet of ourter membrane)
   Phosphatidylglycerol dihexadecanoyl [periplasm] + Pseudomonas aeruginosa O5 lipopolysaccharide||modified Lipid A|GlcNI-C2-C12:0-secondary-C12:0|GlcNI-C3|GlcNII-C2prime-C12:0|GlcNII-C3prime-C10:0|no AraN [extracellular] -> 2-Acyl-sn-glycero-3-phosphoglycerol hexadecanoyl [periplasm] + Pseudomonas aeruginosa O5 lipopolysaccharide||modified Lipid A|GlcNI-C2-C12:0-secondary-C12:0|GlcNI-C3|GlcNII-C2prime-C12:0|GlcNII-C3prime-C10:0-secondary-C16:0|no AraN [extracellular]
   Genes: PA1343
   Note: PROTEIN_ASSOCIATION: PagP
PROTEIN_CLASS: 2.3.1.-
SOURCE: Curation
DGR: null
DGR_ERROR: null
KEGG: null
METACYC: null
BIGG: null
IMO1056: null
KEGG_PATHWAY: null
METACYC_PATHWAY: null
MODELSEED_PATHWAY: null
REFERENCES: null

888. Lipid A GlcNII C3-prime palmitoyltransferase (PC, outer leaflet of ourter membrane)
   Pseudomonas aeruginosa O5 lipopolysaccharide||modified Lipid A|GlcNI-C2-C12:0-secondary-C12:0|GlcNI-C3|GlcNII-C2prime-C12:0|GlcNII-C3prime-C10:0|no AraN [extracellular] + 1,2-Dihexadecanoyl-sn-glycero-3-phosphocholine [periplasm] -> Pseudomonas aeruginosa O5 lipopolysaccharide||modified Lipid A|GlcNI-C2-C12:0-secondary-C12:0|GlcNI-C3|GlcNII-C2prime-C12:0|GlcNII-C3prime-C10:0-secondary-C16:0|no AraN [extracellular] + 2-Acyl-sn-glycero-3-phosphocholine hexadecanoyl [periplasm]
   Genes: PA1343
   Note: PROTEIN_ASSOCIATION: PagP
PROTEIN_CLASS: 2.3.1.-
SOURCE: Curation
DGR: null
DGR_ERROR: null
KEGG: null
METACYC: null
BIGG: null
IMO1056: null
KEGG_PATHWAY: null
METACYC_PATHWAY: null
MODELSEED_PATHWAY: null
REFERENCES: null

889. Lipid A GlcNI C3 C10:0(3-OH) hydrolysis
   H2O [periplasm] + Pseudomonas aeruginosa O5 lipopolysaccharide||modified Lipid A|GlcNI-C2-C12:0-secondary-C12:0|GlcNI-C3-C10:0|GlcNII-C2prime-C12:0-secondary-C12:0(2-OH)|GlcNII-C3prime-C10:0|GlcNI-C1-AraN [extracellular] -> H+ [periplasm] + Pseudomonas aeruginosa O5 lipopolysaccharide||modified Lipid A|GlcNI-C2-C12:0-secondary-C12:0|GlcNI-C3|GlcNII-C2prime-C12:0-secondary-C12:0(2-OH)|GlcNII-C3prime-C10:0|GlcNI-C1-AraN [extracellular] + (R)-3-hydroxydecanoate [periplasm]
   Genes: pagL [PA4661]
   Note: PROTEIN_ASSOCIATION: PagL
PROTEIN_CLASS: 3.1.-.-
SOURCE: Curation
DGR: null
DGR_ERROR: null
KEGG: null
METACYC: null
BIGG: null
IMO1056: null
KEGG_PATHWAY: null
METACYC_PATHWAY: null
MODELSEED_PATHWAY: null
REFERENCES: null

890. Lipid A GlcNII C3-prime palmitoyltransferase (PE, outer leaflet of ourter membrane)
   phosphatidylethanolamine dihexadecanoyl [periplasm] + Pseudomonas aeruginosa O5 lipopolysaccharide||modified Lipid A|GlcNI-C2-C12:0-secondary-C12:0|GlcNI-C3|GlcNII-C2prime-C12:0-secondary-C12:0(2-OH)|GlcNII-C3prime-C10:0|GlcNI-C1-AraN [extracellular] -> 2-Acyl-sn-glycero-3-phosphoethanolamine (n-C16:0) [periplasm] + Pseudomonas aeruginosa O5 lipopolysaccharide||modified Lipid A|GlcNI-C2-C12:0-secondary-C12:0|GlcNI-C3|GlcNII-C2prime-C12:0-secondary-C12:0(2-OH)|GlcNII-C3prime-C10:0-secondary-C16:0|GlcNI-C1-AraN [extracellular]
   Genes: PA1343
   Note: PROTEIN_ASSOCIATION: PagP
PROTEIN_CLASS: 2.3.1.-
SOURCE: Curation
DGR: null
DGR_ERROR: null
KEGG: null
METACYC: null
BIGG: null
IMO1056: null
KEGG_PATHWAY: null
METACYC_PATHWAY: null
MODELSEED_PATHWAY: null
REFERENCES: null

891. Lipid A GlcNII C3-prime palmitoyltransferase (PG, outer leaflet of ourter membrane)
   Phosphatidylglycerol dihexadecanoyl [periplasm] + Pseudomonas aeruginosa O5 lipopolysaccharide||modified Lipid A|GlcNI-C2-C12:0-secondary-C12:0|GlcNI-C3|GlcNII-C2prime-C12:0-secondary-C12:0(2-OH)|GlcNII-C3prime-C10:0|GlcNI-C1-AraN [extracellular] -> 2-Acyl-sn-glycero-3-phosphoglycerol hexadecanoyl [periplasm] + Pseudomonas aeruginosa O5 lipopolysaccharide||modified Lipid A|GlcNI-C2-C12:0-secondary-C12:0|GlcNI-C3|GlcNII-C2prime-C12:0-secondary-C12:0(2-OH)|GlcNII-C3prime-C10:0-secondary-C16:0|GlcNI-C1-AraN [extracellular]
   Genes: PA1343
   Note: PROTEIN_ASSOCIATION: PagP
PROTEIN_CLASS: 2.3.1.-
SOURCE: Curation
DGR: null
DGR_ERROR: null
KEGG: null
METACYC: null
BIGG: null
IMO1056: null
KEGG_PATHWAY: null
METACYC_PATHWAY: null
MODELSEED_PATHWAY: null
REFERENCES: null

892. Lipid A GlcNII C3-prime palmitoyltransferase (PC, outer leaflet of ourter membrane)
   Pseudomonas aeruginosa O5 lipopolysaccharide||modified Lipid A|GlcNI-C2-C12:0-secondary-C12:0|GlcNI-C3|GlcNII-C2prime-C12:0-secondary-C12:0(2-OH)|GlcNII-C3prime-C10:0|GlcNI-C1-AraN [extracellular] + 1,2-Dihexadecanoyl-sn-glycero-3-phosphocholine [periplasm] -> Pseudomonas aeruginosa O5 lipopolysaccharide||modified Lipid A|GlcNI-C2-C12:0-secondary-C12:0|GlcNI-C3|GlcNII-C2prime-C12:0-secondary-C12:0(2-OH)|GlcNII-C3prime-C10:0-secondary-C16:0|GlcNI-C1-AraN [extracellular] + 2-Acyl-sn-glycero-3-phosphocholine hexadecanoyl [periplasm]
   Genes: PA1343
   Note: PROTEIN_ASSOCIATION: PagP
PROTEIN_CLASS: 2.3.1.-
SOURCE: Curation
DGR: null
DGR_ERROR: null
KEGG: null
METACYC: null
BIGG: null
IMO1056: null
KEGG_PATHWAY: null
METACYC_PATHWAY: null
MODELSEED_PATHWAY: null
REFERENCES: null

893. Lipid A GlcNI C3 C10:0(3-OH) hydrolysis
   H2O [periplasm] + Pseudomonas aeruginosa O5 lipopolysaccharide||modified Lipid A|GlcNI-C2-C12:0|GlcNI-C3-C10:0|GlcNII-C2prime-C12:0|GlcNII-C3prime-C10:0|GlcNII-C1prime-AraN [extracellular] -> H+ [periplasm] + Pseudomonas aeruginosa O5 lipopolysaccharide||modified Lipid A|GlcNI-C2-C12:0|GlcNI-C3|GlcNII-C2prime-C12:0|GlcNII-C3prime-C10:0|GlcNII-C1prime-AraN [extracellular] + (R)-3-hydroxydecanoate [periplasm]
   Genes: pagL [PA4661]
   Note: PROTEIN_ASSOCIATION: PagL
PROTEIN_CLASS: 3.1.-.-
SOURCE: Curation
DGR: null
DGR_ERROR: null
KEGG: null
METACYC: null
BIGG: null
IMO1056: null
KEGG_PATHWAY: null
METACYC_PATHWAY: null
MODELSEED_PATHWAY: null
REFERENCES: null

894. Lipid A GlcNII C3-prime palmitoyltransferase (PE, outer leaflet of ourter membrane)
   phosphatidylethanolamine dihexadecanoyl [periplasm] + Pseudomonas aeruginosa O5 lipopolysaccharide||modified Lipid A|GlcNI-C2-C12:0|GlcNI-C3|GlcNII-C2prime-C12:0|GlcNII-C3prime-C10:0|GlcNII-C1prime-AraN [extracellular] -> 2-Acyl-sn-glycero-3-phosphoethanolamine (n-C16:0) [periplasm] + Pseudomonas aeruginosa O5 lipopolysaccharide||modified Lipid A|GlcNI-C2-C12:0|GlcNI-C3|GlcNII-C2prime-C12:0|GlcNII-C3prime-C10:0-secondary-C16:0|GlcNII-C1prime-AraN [extracellular]
   Genes: PA1343
   Note: PROTEIN_ASSOCIATION: PagP
PROTEIN_CLASS: 2.3.1.-
SOURCE: Curation
DGR: null
DGR_ERROR: null
KEGG: null
METACYC: null
BIGG: null
IMO1056: null
KEGG_PATHWAY: null
METACYC_PATHWAY: null
MODELSEED_PATHWAY: null
REFERENCES: null

895. Lipid A GlcNII C3-prime palmitoyltransferase (PG, outer leaflet of ourter membrane)
   Phosphatidylglycerol dihexadecanoyl [periplasm] + Pseudomonas aeruginosa O5 lipopolysaccharide||modified Lipid A|GlcNI-C2-C12:0|GlcNI-C3|GlcNII-C2prime-C12:0|GlcNII-C3prime-C10:0|GlcNII-C1prime-AraN [extracellular] -> 2-Acyl-sn-glycero-3-phosphoglycerol hexadecanoyl [periplasm] + Pseudomonas aeruginosa O5 lipopolysaccharide||modified Lipid A|GlcNI-C2-C12:0|GlcNI-C3|GlcNII-C2prime-C12:0|GlcNII-C3prime-C10:0-secondary-C16:0|GlcNII-C1prime-AraN [extracellular]
   Genes: PA1343
   Note: PROTEIN_ASSOCIATION: PagP
PROTEIN_CLASS: 2.3.1.-
SOURCE: Curation
DGR: null
DGR_ERROR: null
KEGG: null
METACYC: null
BIGG: null
IMO1056: null
KEGG_PATHWAY: null
METACYC_PATHWAY: null
MODELSEED_PATHWAY: null
REFERENCES: null

896. Lipid A GlcNII C3-prime palmitoyltransferase (PC, outer leaflet of ourter membrane)
   Pseudomonas aeruginosa O5 lipopolysaccharide||modified Lipid A|GlcNI-C2-C12:0|GlcNI-C3|GlcNII-C2prime-C12:0|GlcNII-C3prime-C10:0|GlcNII-C1prime-AraN [extracellular] + 1,2-Dihexadecanoyl-sn-glycero-3-phosphocholine [periplasm] -> Pseudomonas aeruginosa O5 lipopolysaccharide||modified Lipid A|GlcNI-C2-C12:0|GlcNI-C3|GlcNII-C2prime-C12:0|GlcNII-C3prime-C10:0-secondary-C16:0|GlcNII-C1prime-AraN [extracellular] + 2-Acyl-sn-glycero-3-phosphocholine hexadecanoyl [periplasm]
   Genes: PA1343
   Note: PROTEIN_ASSOCIATION: PagP
PROTEIN_CLASS: 2.3.1.-
SOURCE: Curation
DGR: null
DGR_ERROR: null
KEGG: null
METACYC: null
BIGG: null
IMO1056: null
KEGG_PATHWAY: null
METACYC_PATHWAY: null
MODELSEED_PATHWAY: null
REFERENCES: null

897. Lipid A GlcNI C3 C10:0(3-OH) hydrolysis
   H2O [periplasm] + Pseudomonas aeruginosa O5 lipopolysaccharide||modified Lipid A|GlcNI-C2-C12:0-secondary-C12:0(2-OH)|GlcNI-C3-C10:0|GlcNII-C2prime-C12:0-secondary-C12:0(2-OH)|GlcNII-C3prime-C10:0|no AraN [extracellular] -> H+ [periplasm] + Pseudomonas aeruginosa O5 lipopolysaccharide||modified Lipid A|GlcNI-C2-C12:0-secondary-C12:0(2-OH)|GlcNI-C3|GlcNII-C2prime-C12:0-secondary-C12:0(2-OH)|GlcNII-C3prime-C10:0|no AraN [extracellular] + (R)-3-hydroxydecanoate [periplasm]
   Genes: pagL [PA4661]
   Note: PROTEIN_ASSOCIATION: PagL
PROTEIN_CLASS: 3.1.-.-
SOURCE: Curation
DGR: null
DGR_ERROR: null
KEGG: null
METACYC: null
BIGG: null
IMO1056: null
KEGG_PATHWAY: null
METACYC_PATHWAY: null
MODELSEED_PATHWAY: null
REFERENCES: null

898. Lipid A GlcNII C3-prime palmitoyltransferase (PE, outer leaflet of ourter membrane)
   phosphatidylethanolamine dihexadecanoyl [periplasm] + Pseudomonas aeruginosa O5 lipopolysaccharide||modified Lipid A|GlcNI-C2-C12:0-secondary-C12:0(2-OH)|GlcNI-C3|GlcNII-C2prime-C12:0-secondary-C12:0(2-OH)|GlcNII-C3prime-C10:0|no AraN [extracellular] -> 2-Acyl-sn-glycero-3-phosphoethanolamine (n-C16:0) [periplasm] + Pseudomonas aeruginosa O5 lipopolysaccharide||modified Lipid A|GlcNI-C2-C12:0-secondary-C12:0(2-OH)|GlcNI-C3|GlcNII-C2prime-C12:0-secondary-C12:0(2-OH)|GlcNII-C3prime-C10:0-secondary-C16:0|no AraN [extracellular]
   Genes: PA1343
   Note: PROTEIN_ASSOCIATION: PagP
PROTEIN_CLASS: 2.3.1.-
SOURCE: Curation
DGR: null
DGR_ERROR: null
KEGG: null
METACYC: null
BIGG: null
IMO1056: null
KEGG_PATHWAY: null
METACYC_PATHWAY: null
MODELSEED_PATHWAY: null
REFERENCES: null

899. Lipid A GlcNII C3-prime palmitoyltransferase (PG, outer leaflet of ourter membrane)
   Phosphatidylglycerol dihexadecanoyl [periplasm] + Pseudomonas aeruginosa O5 lipopolysaccharide||modified Lipid A|GlcNI-C2-C12:0-secondary-C12:0(2-OH)|GlcNI-C3|GlcNII-C2prime-C12:0-secondary-C12:0(2-OH)|GlcNII-C3prime-C10:0|no AraN [extracellular] -> 2-Acyl-sn-glycero-3-phosphoglycerol hexadecanoyl [periplasm] + Pseudomonas aeruginosa O5 lipopolysaccharide||modified Lipid A|GlcNI-C2-C12:0-secondary-C12:0(2-OH)|GlcNI-C3|GlcNII-C2prime-C12:0-secondary-C12:0(2-OH)|GlcNII-C3prime-C10:0-secondary-C16:0|no AraN [extracellular]
   Genes: PA1343
   Note: PROTEIN_ASSOCIATION: PagP
PROTEIN_CLASS: 2.3.1.-
SOURCE: Curation
DGR: null
DGR_ERROR: null
KEGG: null
METACYC: null
BIGG: null
IMO1056: null
KEGG_PATHWAY: null
METACYC_PATHWAY: null
MODELSEED_PATHWAY: null
REFERENCES: null

900. Lipid A GlcNII C3-prime palmitoyltransferase (PC, outer leaflet of ourter membrane)
   Pseudomonas aeruginosa O5 lipopolysaccharide||modified Lipid A|GlcNI-C2-C12:0-secondary-C12:0(2-OH)|GlcNI-C3|GlcNII-C2prime-C12:0-secondary-C12:0(2-OH)|GlcNII-C3prime-C10:0|no AraN [extracellular] + 1,2-Dihexadecanoyl-sn-glycero-3-phosphocholine [periplasm] -> Pseudomonas aeruginosa O5 lipopolysaccharide||modified Lipid A|GlcNI-C2-C12:0-secondary-C12:0(2-OH)|GlcNI-C3|GlcNII-C2prime-C12:0-secondary-C12:0(2-OH)|GlcNII-C3prime-C10:0-secondary-C16:0|no AraN [extracellular] + 2-Acyl-sn-glycero-3-phosphocholine hexadecanoyl [periplasm]
   Genes: PA1343
   Note: PROTEIN_ASSOCIATION: PagP
PROTEIN_CLASS: 2.3.1.-
SOURCE: Curation
DGR: null
DGR_ERROR: null
KEGG: null
METACYC: null
BIGG: null
IMO1056: null
KEGG_PATHWAY: null
METACYC_PATHWAY: null
MODELSEED_PATHWAY: null
REFERENCES: null

901. Lipid A GlcNI C3 C10:0(3-OH) hydrolysis
   H2O [periplasm] + Pseudomonas aeruginosa O5 lipopolysaccharide||modified Lipid A|GlcNI-C2-C12:0|GlcNI-C3-C10:0|GlcNII-C2prime-C12:0|GlcNII-C3prime-C10:0|GlcNI-C1-AraN GlcNII-C1prime-AraN [extracellular] -> H+ [periplasm] + Pseudomonas aeruginosa O5 lipopolysaccharide||modified Lipid A|GlcNI-C2-C12:0|GlcNI-C3|GlcNII-C2prime-C12:0|GlcNII-C3prime-C10:0|GlcNI-C1-AraN GlcNII-C1prime-AraN [extracellular] + (R)-3-hydroxydecanoate [periplasm]
   Genes: pagL [PA4661]
   Note: PROTEIN_ASSOCIATION: PagL
PROTEIN_CLASS: 3.1.-.-
SOURCE: Curation
DGR: null
DGR_ERROR: null
KEGG: null
METACYC: null
BIGG: null
IMO1056: null
KEGG_PATHWAY: null
METACYC_PATHWAY: null
MODELSEED_PATHWAY: null
REFERENCES: null

902. Lipid A GlcNII C3-prime palmitoyltransferase (PE, outer leaflet of ourter membrane)
   phosphatidylethanolamine dihexadecanoyl [periplasm] + Pseudomonas aeruginosa O5 lipopolysaccharide||modified Lipid A|GlcNI-C2-C12:0|GlcNI-C3|GlcNII-C2prime-C12:0|GlcNII-C3prime-C10:0|GlcNI-C1-AraN GlcNII-C1prime-AraN [extracellular] -> 2-Acyl-sn-glycero-3-phosphoethanolamine (n-C16:0) [periplasm] + Pseudomonas aeruginosa O5 lipopolysaccharide||modified Lipid A|GlcNI-C2-C12:0|GlcNI-C3|GlcNII-C2prime-C12:0|GlcNII-C3prime-C10:0-secondary-C16:0|GlcNI-C1-AraN GlcNII-C1prime-AraN [extracellular]
   Genes: PA1343
   Note: PROTEIN_ASSOCIATION: PagP
PROTEIN_CLASS: 2.3.1.-
SOURCE: Curation
DGR: null
DGR_ERROR: null
KEGG: null
METACYC: null
BIGG: null
IMO1056: null
KEGG_PATHWAY: null
METACYC_PATHWAY: null
MODELSEED_PATHWAY: null
REFERENCES: null

903. Lipid A GlcNII C3-prime palmitoyltransferase (PG, outer leaflet of ourter membrane)
   Phosphatidylglycerol dihexadecanoyl [periplasm] + Pseudomonas aeruginosa O5 lipopolysaccharide||modified Lipid A|GlcNI-C2-C12:0|GlcNI-C3|GlcNII-C2prime-C12:0|GlcNII-C3prime-C10:0|GlcNI-C1-AraN GlcNII-C1prime-AraN [extracellular] -> 2-Acyl-sn-glycero-3-phosphoglycerol hexadecanoyl [periplasm] + Pseudomonas aeruginosa O5 lipopolysaccharide||modified Lipid A|GlcNI-C2-C12:0|GlcNI-C3|GlcNII-C2prime-C12:0|GlcNII-C3prime-C10:0-secondary-C16:0|GlcNI-C1-AraN GlcNII-C1prime-AraN [extracellular]
   Genes: PA1343
   Note: PROTEIN_ASSOCIATION: PagP
PROTEIN_CLASS: 2.3.1.-
SOURCE: Curation
DGR: null
DGR_ERROR: null
KEGG: null
METACYC: null
BIGG: null
IMO1056: null
KEGG_PATHWAY: null
METACYC_PATHWAY: null
MODELSEED_PATHWAY: null
REFERENCES: null

904. Lipid A GlcNII C3-prime palmitoyltransferase (PC, outer leaflet of ourter membrane)
   Pseudomonas aeruginosa O5 lipopolysaccharide||modified Lipid A|GlcNI-C2-C12:0|GlcNI-C3|GlcNII-C2prime-C12:0|GlcNII-C3prime-C10:0|GlcNI-C1-AraN GlcNII-C1prime-AraN [extracellular] + 1,2-Dihexadecanoyl-sn-glycero-3-phosphocholine [periplasm] -> Pseudomonas aeruginosa O5 lipopolysaccharide||modified Lipid A|GlcNI-C2-C12:0|GlcNI-C3|GlcNII-C2prime-C12:0|GlcNII-C3prime-C10:0-secondary-C16:0|GlcNI-C1-AraN GlcNII-C1prime-AraN [extracellular] + 2-Acyl-sn-glycero-3-phosphocholine hexadecanoyl [periplasm]
   Genes: PA1343
   Note: PROTEIN_ASSOCIATION: PagP
PROTEIN_CLASS: 2.3.1.-
SOURCE: Curation
DGR: null
DGR_ERROR: null
KEGG: null
METACYC: null
BIGG: null
IMO1056: null
KEGG_PATHWAY: null
METACYC_PATHWAY: null
MODELSEED_PATHWAY: null
REFERENCES: null

905. Lipid A GlcNI C3 C10:0(3-OH) hydrolysis
   H2O [periplasm] + Pseudomonas aeruginosa O5 lipopolysaccharide||modified Lipid A|GlcNI-C2-C12:0-secondary-C12:0(2-OH)|GlcNI-C3-C10:0|GlcNII-C2prime-C12:0|GlcNII-C3prime-C10:0|GlcNI-C1-AraN GlcNII-C1prime-AraN [extracellular] -> H+ [periplasm] + Pseudomonas aeruginosa O5 lipopolysaccharide||modified Lipid A|GlcNI-C2-C12:0-secondary-C12:0(2-OH)|GlcNI-C3|GlcNII-C2prime-C12:0|GlcNII-C3prime-C10:0|GlcNI-C1-AraN GlcNII-C1prime-AraN [extracellular] + (R)-3-hydroxydecanoate [periplasm]
   Genes: pagL [PA4661]
   Note: PROTEIN_ASSOCIATION: PagL
PROTEIN_CLASS: 3.1.-.-
SOURCE: Curation
DGR: null
DGR_ERROR: null
KEGG: null
METACYC: null
BIGG: null
IMO1056: null
KEGG_PATHWAY: null
METACYC_PATHWAY: null
MODELSEED_PATHWAY: null
REFERENCES: null

906. Lipid A GlcNII C3-prime palmitoyltransferase (PE, outer leaflet of ourter membrane)
   phosphatidylethanolamine dihexadecanoyl [periplasm] + Pseudomonas aeruginosa O5 lipopolysaccharide||modified Lipid A|GlcNI-C2-C12:0-secondary-C12:0(2-OH)|GlcNI-C3|GlcNII-C2prime-C12:0|GlcNII-C3prime-C10:0|GlcNI-C1-AraN GlcNII-C1prime-AraN [extracellular] -> 2-Acyl-sn-glycero-3-phosphoethanolamine (n-C16:0) [periplasm] + Pseudomonas aeruginosa O5 lipopolysaccharide||modified Lipid A|GlcNI-C2-C12:0-secondary-C12:0(2-OH)|GlcNI-C3|GlcNII-C2prime-C12:0|GlcNII-C3prime-C10:0-secondary-C16:0|GlcNI-C1-AraN GlcNII-C1prime-AraN [extracellular]
   Genes: PA1343
   Note: PROTEIN_ASSOCIATION: PagP
PROTEIN_CLASS: 2.3.1.-
SOURCE: Curation
DGR: null
DGR_ERROR: null
KEGG: null
METACYC: null
BIGG: null
IMO1056: null
KEGG_PATHWAY: null
METACYC_PATHWAY: null
MODELSEED_PATHWAY: null
REFERENCES: null

907. Lipid A GlcNII C3-prime palmitoyltransferase (PG, outer leaflet of ourter membrane)
   Phosphatidylglycerol dihexadecanoyl [periplasm] + Pseudomonas aeruginosa O5 lipopolysaccharide||modified Lipid A|GlcNI-C2-C12:0-secondary-C12:0(2-OH)|GlcNI-C3|GlcNII-C2prime-C12:0|GlcNII-C3prime-C10:0|GlcNI-C1-AraN GlcNII-C1prime-AraN [extracellular] -> 2-Acyl-sn-glycero-3-phosphoglycerol hexadecanoyl [periplasm] + Pseudomonas aeruginosa O5 lipopolysaccharide||modified Lipid A|GlcNI-C2-C12:0-secondary-C12:0(2-OH)|GlcNI-C3|GlcNII-C2prime-C12:0|GlcNII-C3prime-C10:0-secondary-C16:0|GlcNI-C1-AraN GlcNII-C1prime-AraN [extracellular]
   Genes: PA1343
   Note: PROTEIN_ASSOCIATION: PagP
PROTEIN_CLASS: 2.3.1.-
SOURCE: Curation
DGR: null
DGR_ERROR: null
KEGG: null
METACYC: null
BIGG: null
IMO1056: null
KEGG_PATHWAY: null
METACYC_PATHWAY: null
MODELSEED_PATHWAY: null
REFERENCES: null

908. Lipid A GlcNII C3-prime palmitoyltransferase (PC, outer leaflet of ourter membrane)
   Pseudomonas aeruginosa O5 lipopolysaccharide||modified Lipid A|GlcNI-C2-C12:0-secondary-C12:0(2-OH)|GlcNI-C3|GlcNII-C2prime-C12:0|GlcNII-C3prime-C10:0|GlcNI-C1-AraN GlcNII-C1prime-AraN [extracellular] + 1,2-Dihexadecanoyl-sn-glycero-3-phosphocholine [periplasm] -> Pseudomonas aeruginosa O5 lipopolysaccharide||modified Lipid A|GlcNI-C2-C12:0-secondary-C12:0(2-OH)|GlcNI-C3|GlcNII-C2prime-C12:0|GlcNII-C3prime-C10:0-secondary-C16:0|GlcNI-C1-AraN GlcNII-C1prime-AraN [extracellular] + 2-Acyl-sn-glycero-3-phosphocholine hexadecanoyl [periplasm]
   Genes: PA1343
   Note: PROTEIN_ASSOCIATION: PagP
PROTEIN_CLASS: 2.3.1.-
SOURCE: Curation
DGR: null
DGR_ERROR: null
KEGG: null
METACYC: null
BIGG: null
IMO1056: null
KEGG_PATHWAY: null
METACYC_PATHWAY: null
MODELSEED_PATHWAY: null
REFERENCES: null

909. Lipid A GlcNI C3 C10:0(3-OH) hydrolysis
   H2O [periplasm] + Pseudomonas aeruginosa O5 lipopolysaccharide||modified Lipid A|GlcNI-C2-C12:0-secondary-C12:0(2-OH)|GlcNI-C3-C10:0|GlcNII-C2prime-C12:0|GlcNII-C3prime-C10:0|GlcNII-C1prime-AraN [extracellular] -> H+ [periplasm] + Pseudomonas aeruginosa O5 lipopolysaccharide||modified Lipid A|GlcNI-C2-C12:0-secondary-C12:0(2-OH)|GlcNI-C3|GlcNII-C2prime-C12:0|GlcNII-C3prime-C10:0|GlcNII-C1prime-AraN [extracellular] + (R)-3-hydroxydecanoate [periplasm]
   Genes: pagL [PA4661]
   Note: PROTEIN_ASSOCIATION: PagL
PROTEIN_CLASS: 3.1.-.-
SOURCE: Curation
DGR: null
DGR_ERROR: null
KEGG: null
METACYC: null
BIGG: null
IMO1056: null
KEGG_PATHWAY: null
METACYC_PATHWAY: null
MODELSEED_PATHWAY: null
REFERENCES: null

910. Lipid A GlcNII C3-prime palmitoyltransferase (PE, outer leaflet of ourter membrane)
   phosphatidylethanolamine dihexadecanoyl [periplasm] + Pseudomonas aeruginosa O5 lipopolysaccharide||modified Lipid A|GlcNI-C2-C12:0-secondary-C12:0(2-OH)|GlcNI-C3|GlcNII-C2prime-C12:0|GlcNII-C3prime-C10:0|GlcNII-C1prime-AraN [extracellular] -> 2-Acyl-sn-glycero-3-phosphoethanolamine (n-C16:0) [periplasm] + Pseudomonas aeruginosa O5 lipopolysaccharide||modified Lipid A|GlcNI-C2-C12:0-secondary-C12:0(2-OH)|GlcNI-C3|GlcNII-C2prime-C12:0|GlcNII-C3prime-C10:0-secondary-C16:0|GlcNII-C1prime-AraN [extracellular]
   Genes: PA1343
   Note: PROTEIN_ASSOCIATION: PagP
PROTEIN_CLASS: 2.3.1.-
SOURCE: Curation
DGR: null
DGR_ERROR: null
KEGG: null
METACYC: null
BIGG: null
IMO1056: null
KEGG_PATHWAY: null
METACYC_PATHWAY: null
MODELSEED_PATHWAY: null
REFERENCES: null

911. Lipid A GlcNII C3-prime palmitoyltransferase (PG, outer leaflet of ourter membrane)
   Phosphatidylglycerol dihexadecanoyl [periplasm] + Pseudomonas aeruginosa O5 lipopolysaccharide||modified Lipid A|GlcNI-C2-C12:0-secondary-C12:0(2-OH)|GlcNI-C3|GlcNII-C2prime-C12:0|GlcNII-C3prime-C10:0|GlcNII-C1prime-AraN [extracellular] -> 2-Acyl-sn-glycero-3-phosphoglycerol hexadecanoyl [periplasm] + Pseudomonas aeruginosa O5 lipopolysaccharide||modified Lipid A|GlcNI-C2-C12:0-secondary-C12:0(2-OH)|GlcNI-C3|GlcNII-C2prime-C12:0|GlcNII-C3prime-C10:0-secondary-C16:0|GlcNII-C1prime-AraN [extracellular]
   Genes: PA1343
   Note: PROTEIN_ASSOCIATION: PagP
PROTEIN_CLASS: 2.3.1.-
SOURCE: Curation
DGR: null
DGR_ERROR: null
KEGG: null
METACYC: null
BIGG: null
IMO1056: null
KEGG_PATHWAY: null
METACYC_PATHWAY: null
MODELSEED_PATHWAY: null
REFERENCES: null

912. Lipid A GlcNII C3-prime palmitoyltransferase (PC, outer leaflet of ourter membrane)
   Pseudomonas aeruginosa O5 lipopolysaccharide||modified Lipid A|GlcNI-C2-C12:0-secondary-C12:0(2-OH)|GlcNI-C3|GlcNII-C2prime-C12:0|GlcNII-C3prime-C10:0|GlcNII-C1prime-AraN [extracellular] + 1,2-Dihexadecanoyl-sn-glycero-3-phosphocholine [periplasm] -> Pseudomonas aeruginosa O5 lipopolysaccharide||modified Lipid A|GlcNI-C2-C12:0-secondary-C12:0(2-OH)|GlcNI-C3|GlcNII-C2prime-C12:0|GlcNII-C3prime-C10:0-secondary-C16:0|GlcNII-C1prime-AraN [extracellular] + 2-Acyl-sn-glycero-3-phosphocholine hexadecanoyl [periplasm]
   Genes: PA1343
   Note: PROTEIN_ASSOCIATION: PagP
PROTEIN_CLASS: 2.3.1.-
SOURCE: Curation
DGR: null
DGR_ERROR: null
KEGG: null
METACYC: null
BIGG: null
IMO1056: null
KEGG_PATHWAY: null
METACYC_PATHWAY: null
MODELSEED_PATHWAY: null
REFERENCES: null

913. Lipid A GlcNI C3 C10:0(3-OH) hydrolysis
   H2O [periplasm] + Pseudomonas aeruginosa O5 lipopolysaccharide||modified Lipid A|GlcNI-C2-C12:0-secondary-C12:0|GlcNI-C3-C10:0|GlcNII-C2prime-C12:0-secondary-C12:0(2-OH)|GlcNII-C3prime-C10:0|no AraN [extracellular] -> H+ [periplasm] + Pseudomonas aeruginosa O5 lipopolysaccharide||modified Lipid A|GlcNI-C2-C12:0-secondary-C12:0|GlcNI-C3|GlcNII-C2prime-C12:0-secondary-C12:0(2-OH)|GlcNII-C3prime-C10:0|no AraN [extracellular] + (R)-3-hydroxydecanoate [periplasm]
   Genes: pagL [PA4661]
   Note: PROTEIN_ASSOCIATION: PagL
PROTEIN_CLASS: 3.1.-.-
SOURCE: Curation
DGR: null
DGR_ERROR: null
KEGG: null
METACYC: null
BIGG: null
IMO1056: null
KEGG_PATHWAY: null
METACYC_PATHWAY: null
MODELSEED_PATHWAY: null
REFERENCES: null

914. Lipid A GlcNII C3-prime palmitoyltransferase (PE, outer leaflet of ourter membrane)
   phosphatidylethanolamine dihexadecanoyl [periplasm] + Pseudomonas aeruginosa O5 lipopolysaccharide||modified Lipid A|GlcNI-C2-C12:0-secondary-C12:0|GlcNI-C3|GlcNII-C2prime-C12:0-secondary-C12:0(2-OH)|GlcNII-C3prime-C10:0|no AraN [extracellular] -> 2-Acyl-sn-glycero-3-phosphoethanolamine (n-C16:0) [periplasm] + Pseudomonas aeruginosa O5 lipopolysaccharide||modified Lipid A|GlcNI-C2-C12:0-secondary-C12:0|GlcNI-C3|GlcNII-C2prime-C12:0-secondary-C12:0(2-OH)|GlcNII-C3prime-C10:0-secondary-C16:0|no AraN [extracellular]
   Genes: PA1343
   Note: PROTEIN_ASSOCIATION: PagP
PROTEIN_CLASS: 2.3.1.-
SOURCE: Curation
DGR: null
DGR_ERROR: null
KEGG: null
METACYC: null
BIGG: null
IMO1056: null
KEGG_PATHWAY: null
METACYC_PATHWAY: null
MODELSEED_PATHWAY: null
REFERENCES: null

915. Lipid A GlcNII C3-prime palmitoyltransferase (PG, outer leaflet of ourter membrane)
   Phosphatidylglycerol dihexadecanoyl [periplasm] + Pseudomonas aeruginosa O5 lipopolysaccharide||modified Lipid A|GlcNI-C2-C12:0-secondary-C12:0|GlcNI-C3|GlcNII-C2prime-C12:0-secondary-C12:0(2-OH)|GlcNII-C3prime-C10:0|no AraN [extracellular] -> 2-Acyl-sn-glycero-3-phosphoglycerol hexadecanoyl [periplasm] + Pseudomonas aeruginosa O5 lipopolysaccharide||modified Lipid A|GlcNI-C2-C12:0-secondary-C12:0|GlcNI-C3|GlcNII-C2prime-C12:0-secondary-C12:0(2-OH)|GlcNII-C3prime-C10:0-secondary-C16:0|no AraN [extracellular]
   Genes: PA1343
   Note: PROTEIN_ASSOCIATION: PagP
PROTEIN_CLASS: 2.3.1.-
SOURCE: Curation
DGR: null
DGR_ERROR: null
KEGG: null
METACYC: null
BIGG: null
IMO1056: null
KEGG_PATHWAY: null
METACYC_PATHWAY: null
MODELSEED_PATHWAY: null
REFERENCES: null

916. Lipid A GlcNII C3-prime palmitoyltransferase (PC, outer leaflet of ourter membrane)
   Pseudomonas aeruginosa O5 lipopolysaccharide||modified Lipid A|GlcNI-C2-C12:0-secondary-C12:0|GlcNI-C3|GlcNII-C2prime-C12:0-secondary-C12:0(2-OH)|GlcNII-C3prime-C10:0|no AraN [extracellular] + 1,2-Dihexadecanoyl-sn-glycero-3-phosphocholine [periplasm] -> Pseudomonas aeruginosa O5 lipopolysaccharide||modified Lipid A|GlcNI-C2-C12:0-secondary-C12:0|GlcNI-C3|GlcNII-C2prime-C12:0-secondary-C12:0(2-OH)|GlcNII-C3prime-C10:0-secondary-C16:0|no AraN [extracellular] + 2-Acyl-sn-glycero-3-phosphocholine hexadecanoyl [periplasm]
   Genes: PA1343
   Note: PROTEIN_ASSOCIATION: PagP
PROTEIN_CLASS: 2.3.1.-
SOURCE: Curation
DGR: null
DGR_ERROR: null
KEGG: null
METACYC: null
BIGG: null
IMO1056: null
KEGG_PATHWAY: null
METACYC_PATHWAY: null
MODELSEED_PATHWAY: null
REFERENCES: null

917. Lipid A GlcNI C3 C10:0(3-OH) hydrolysis
   H2O [periplasm] + Pseudomonas aeruginosa O5 lipopolysaccharide||modified Lipid A|GlcNI-C2-C12:0-secondary-C12:0(2-OH)|GlcNI-C3-C10:0|GlcNII-C2prime-C12:0-secondary-C12:0|GlcNII-C3prime-C10:0|GlcNI-C1-AraN GlcNII-C1prime-AraN [extracellular] -> H+ [periplasm] + Pseudomonas aeruginosa O5 lipopolysaccharide||modified Lipid A|GlcNI-C2-C12:0-secondary-C12:0(2-OH)|GlcNI-C3|GlcNII-C2prime-C12:0-secondary-C12:0|GlcNII-C3prime-C10:0|GlcNI-C1-AraN GlcNII-C1prime-AraN [extracellular] + (R)-3-hydroxydecanoate [periplasm]
   Genes: pagL [PA4661]
   Note: PROTEIN_ASSOCIATION: PagL
PROTEIN_CLASS: 3.1.-.-
SOURCE: Curation
DGR: null
DGR_ERROR: null
KEGG: null
METACYC: null
BIGG: null
IMO1056: null
KEGG_PATHWAY: null
METACYC_PATHWAY: null
MODELSEED_PATHWAY: null
REFERENCES: null

918. Lipid A GlcNII C3-prime palmitoyltransferase (PE, outer leaflet of ourter membrane)
   phosphatidylethanolamine dihexadecanoyl [periplasm] + Pseudomonas aeruginosa O5 lipopolysaccharide||modified Lipid A|GlcNI-C2-C12:0-secondary-C12:0(2-OH)|GlcNI-C3|GlcNII-C2prime-C12:0-secondary-C12:0|GlcNII-C3prime-C10:0|GlcNI-C1-AraN GlcNII-C1prime-AraN [extracellular] -> 2-Acyl-sn-glycero-3-phosphoethanolamine (n-C16:0) [periplasm] + Pseudomonas aeruginosa O5 lipopolysaccharide||modified Lipid A|GlcNI-C2-C12:0-secondary-C12:0(2-OH)|GlcNI-C3|GlcNII-C2prime-C12:0-secondary-C12:0|GlcNII-C3prime-C10:0-secondary-C16:0|GlcNI-C1-AraN GlcNII-C1prime-AraN [extracellular]
   Genes: PA1343
   Note: PROTEIN_ASSOCIATION: PagP
PROTEIN_CLASS: 2.3.1.-
SOURCE: Curation
DGR: null
DGR_ERROR: null
KEGG: null
METACYC: null
BIGG: null
IMO1056: null
KEGG_PATHWAY: null
METACYC_PATHWAY: null
MODELSEED_PATHWAY: null
REFERENCES: null

919. Lipid A GlcNII C3-prime palmitoyltransferase (PG, outer leaflet of ourter membrane)
   Phosphatidylglycerol dihexadecanoyl [periplasm] + Pseudomonas aeruginosa O5 lipopolysaccharide||modified Lipid A|GlcNI-C2-C12:0-secondary-C12:0(2-OH)|GlcNI-C3|GlcNII-C2prime-C12:0-secondary-C12:0|GlcNII-C3prime-C10:0|GlcNI-C1-AraN GlcNII-C1prime-AraN [extracellular] -> 2-Acyl-sn-glycero-3-phosphoglycerol hexadecanoyl [periplasm] + Pseudomonas aeruginosa O5 lipopolysaccharide||modified Lipid A|GlcNI-C2-C12:0-secondary-C12:0(2-OH)|GlcNI-C3|GlcNII-C2prime-C12:0-secondary-C12:0|GlcNII-C3prime-C10:0-secondary-C16:0|GlcNI-C1-AraN GlcNII-C1prime-AraN [extracellular]
   Genes: PA1343
   Note: PROTEIN_ASSOCIATION: PagP
PROTEIN_CLASS: 2.3.1.-
SOURCE: Curation
DGR: null
DGR_ERROR: null
KEGG: null
METACYC: null
BIGG: null
IMO1056: null
KEGG_PATHWAY: null
METACYC_PATHWAY: null
MODELSEED_PATHWAY: null
REFERENCES: null

920. Lipid A GlcNII C3-prime palmitoyltransferase (PC, outer leaflet of ourter membrane)
   Pseudomonas aeruginosa O5 lipopolysaccharide||modified Lipid A|GlcNI-C2-C12:0-secondary-C12:0(2-OH)|GlcNI-C3|GlcNII-C2prime-C12:0-secondary-C12:0|GlcNII-C3prime-C10:0|GlcNI-C1-AraN GlcNII-C1prime-AraN [extracellular] + 1,2-Dihexadecanoyl-sn-glycero-3-phosphocholine [periplasm] -> Pseudomonas aeruginosa O5 lipopolysaccharide||modified Lipid A|GlcNI-C2-C12:0-secondary-C12:0(2-OH)|GlcNI-C3|GlcNII-C2prime-C12:0-secondary-C12:0|GlcNII-C3prime-C10:0-secondary-C16:0|GlcNI-C1-AraN GlcNII-C1prime-AraN [extracellular] + 2-Acyl-sn-glycero-3-phosphocholine hexadecanoyl [periplasm]
   Genes: PA1343
   Note: PROTEIN_ASSOCIATION: PagP
PROTEIN_CLASS: 2.3.1.-
SOURCE: Curation
DGR: null
DGR_ERROR: null
KEGG: null
METACYC: null
BIGG: null
IMO1056: null
KEGG_PATHWAY: null
METACYC_PATHWAY: null
MODELSEED_PATHWAY: null
REFERENCES: null

921. Lipid A GlcNI C3 C10:0(3-OH) hydrolysis
   H2O [periplasm] + Pseudomonas aeruginosa O5 lipopolysaccharide||modified Lipid A|GlcNI-C2-C12:0-secondary-C12:0|GlcNI-C3-C10:0|GlcNII-C2prime-C12:0-secondary-C12:0|GlcNII-C3prime-C10:0|GlcNII-C1prime-AraN [extracellular] -> H+ [periplasm] + Pseudomonas aeruginosa O5 lipopolysaccharide||modified Lipid A|GlcNI-C2-C12:0-secondary-C12:0|GlcNI-C3|GlcNII-C2prime-C12:0-secondary-C12:0|GlcNII-C3prime-C10:0|GlcNII-C1prime-AraN [extracellular] + (R)-3-hydroxydecanoate [periplasm]
   Genes: pagL [PA4661]
   Note: PROTEIN_ASSOCIATION: PagL
PROTEIN_CLASS: 3.1.-.-
SOURCE: Curation
DGR: null
DGR_ERROR: null
KEGG: null
METACYC: null
BIGG: null
IMO1056: null
KEGG_PATHWAY: null
METACYC_PATHWAY: null
MODELSEED_PATHWAY: null
REFERENCES: null

922. Lipid A GlcNII C3-prime palmitoyltransferase (PE, outer leaflet of ourter membrane)
   phosphatidylethanolamine dihexadecanoyl [periplasm] + Pseudomonas aeruginosa O5 lipopolysaccharide||modified Lipid A|GlcNI-C2-C12:0-secondary-C12:0|GlcNI-C3|GlcNII-C2prime-C12:0-secondary-C12:0|GlcNII-C3prime-C10:0|GlcNII-C1prime-AraN [extracellular] -> 2-Acyl-sn-glycero-3-phosphoethanolamine (n-C16:0) [periplasm] + Pseudomonas aeruginosa O5 lipopolysaccharide||modified Lipid A|GlcNI-C2-C12:0-secondary-C12:0|GlcNI-C3|GlcNII-C2prime-C12:0-secondary-C12:0|GlcNII-C3prime-C10:0-secondary-C16:0|GlcNII-C1prime-AraN [extracellular]
   Genes: PA1343
   Note: PROTEIN_ASSOCIATION: PagP
PROTEIN_CLASS: 2.3.1.-
SOURCE: Curation
DGR: null
DGR_ERROR: null
KEGG: null
METACYC: null
BIGG: null
IMO1056: null
KEGG_PATHWAY: null
METACYC_PATHWAY: null
MODELSEED_PATHWAY: null
REFERENCES: null

923. Lipid A GlcNII C3-prime palmitoyltransferase (PG, outer leaflet of ourter membrane)
   Phosphatidylglycerol dihexadecanoyl [periplasm] + Pseudomonas aeruginosa O5 lipopolysaccharide||modified Lipid A|GlcNI-C2-C12:0-secondary-C12:0|GlcNI-C3|GlcNII-C2prime-C12:0-secondary-C12:0|GlcNII-C3prime-C10:0|GlcNII-C1prime-AraN [extracellular] -> 2-Acyl-sn-glycero-3-phosphoglycerol hexadecanoyl [periplasm] + Pseudomonas aeruginosa O5 lipopolysaccharide||modified Lipid A|GlcNI-C2-C12:0-secondary-C12:0|GlcNI-C3|GlcNII-C2prime-C12:0-secondary-C12:0|GlcNII-C3prime-C10:0-secondary-C16:0|GlcNII-C1prime-AraN [extracellular]
   Genes: PA1343
   Note: PROTEIN_ASSOCIATION: PagP
PROTEIN_CLASS: 2.3.1.-
SOURCE: Curation
DGR: null
DGR_ERROR: null
KEGG: null
METACYC: null
BIGG: null
IMO1056: null
KEGG_PATHWAY: null
METACYC_PATHWAY: null
MODELSEED_PATHWAY: null
REFERENCES: null

924. Lipid A GlcNII C3-prime palmitoyltransferase (PC, outer leaflet of ourter membrane)
   Pseudomonas aeruginosa O5 lipopolysaccharide||modified Lipid A|GlcNI-C2-C12:0-secondary-C12:0|GlcNI-C3|GlcNII-C2prime-C12:0-secondary-C12:0|GlcNII-C3prime-C10:0|GlcNII-C1prime-AraN [extracellular] + 1,2-Dihexadecanoyl-sn-glycero-3-phosphocholine [periplasm] -> Pseudomonas aeruginosa O5 lipopolysaccharide||modified Lipid A|GlcNI-C2-C12:0-secondary-C12:0|GlcNI-C3|GlcNII-C2prime-C12:0-secondary-C12:0|GlcNII-C3prime-C10:0-secondary-C16:0|GlcNII-C1prime-AraN [extracellular] + 2-Acyl-sn-glycero-3-phosphocholine hexadecanoyl [periplasm]
   Genes: PA1343
   Note: PROTEIN_ASSOCIATION: PagP
PROTEIN_CLASS: 2.3.1.-
SOURCE: Curation
DGR: null
DGR_ERROR: null
KEGG: null
METACYC: null
BIGG: null
IMO1056: null
KEGG_PATHWAY: null
METACYC_PATHWAY: null
MODELSEED_PATHWAY: null
REFERENCES: null

925. Lipid A GlcNI C3 C10:0(3-OH) hydrolysis
   H2O [periplasm] + Pseudomonas aeruginosa O5 lipopolysaccharide||modified Lipid A|GlcNI-C2-C12:0-secondary-C12:0(2-OH)|GlcNI-C3-C10:0|GlcNII-C2prime-C12:0-secondary-C12:0(2-OH)|GlcNII-C3prime-C10:0|GlcNI-C1-AraN [extracellular] -> H+ [periplasm] + Pseudomonas aeruginosa O5 lipopolysaccharide||modified Lipid A|GlcNI-C2-C12:0-secondary-C12:0(2-OH)|GlcNI-C3|GlcNII-C2prime-C12:0-secondary-C12:0(2-OH)|GlcNII-C3prime-C10:0|GlcNI-C1-AraN [extracellular] + (R)-3-hydroxydecanoate [periplasm]
   Genes: pagL [PA4661]
   Note: PROTEIN_ASSOCIATION: PagL
PROTEIN_CLASS: 3.1.-.-
SOURCE: Curation
DGR: null
DGR_ERROR: null
KEGG: null
METACYC: null
BIGG: null
IMO1056: null
KEGG_PATHWAY: null
METACYC_PATHWAY: null
MODELSEED_PATHWAY: null
REFERENCES: null

926. Lipid A GlcNII C3-prime palmitoyltransferase (PE, outer leaflet of ourter membrane)
   phosphatidylethanolamine dihexadecanoyl [periplasm] + Pseudomonas aeruginosa O5 lipopolysaccharide||modified Lipid A|GlcNI-C2-C12:0-secondary-C12:0(2-OH)|GlcNI-C3|GlcNII-C2prime-C12:0-secondary-C12:0(2-OH)|GlcNII-C3prime-C10:0|GlcNI-C1-AraN [extracellular] -> 2-Acyl-sn-glycero-3-phosphoethanolamine (n-C16:0) [periplasm] + Pseudomonas aeruginosa O5 lipopolysaccharide||modified Lipid A|GlcNI-C2-C12:0-secondary-C12:0(2-OH)|GlcNI-C3|GlcNII-C2prime-C12:0-secondary-C12:0(2-OH)|GlcNII-C3prime-C10:0-secondary-C16:0|GlcNI-C1-AraN [extracellular]
   Genes: PA1343
   Note: PROTEIN_ASSOCIATION: PagP
PROTEIN_CLASS: 2.3.1.-
SOURCE: Curation
DGR: null
DGR_ERROR: null
KEGG: null
METACYC: null
BIGG: null
IMO1056: null
KEGG_PATHWAY: null
METACYC_PATHWAY: null
MODELSEED_PATHWAY: null
REFERENCES: null

927. Lipid A GlcNII C3-prime palmitoyltransferase (PG, outer leaflet of ourter membrane)
   Phosphatidylglycerol dihexadecanoyl [periplasm] + Pseudomonas aeruginosa O5 lipopolysaccharide||modified Lipid A|GlcNI-C2-C12:0-secondary-C12:0(2-OH)|GlcNI-C3|GlcNII-C2prime-C12:0-secondary-C12:0(2-OH)|GlcNII-C3prime-C10:0|GlcNI-C1-AraN [extracellular] -> 2-Acyl-sn-glycero-3-phosphoglycerol hexadecanoyl [periplasm] + Pseudomonas aeruginosa O5 lipopolysaccharide||modified Lipid A|GlcNI-C2-C12:0-secondary-C12:0(2-OH)|GlcNI-C3|GlcNII-C2prime-C12:0-secondary-C12:0(2-OH)|GlcNII-C3prime-C10:0-secondary-C16:0|GlcNI-C1-AraN [extracellular]
   Genes: PA1343
   Note: PROTEIN_ASSOCIATION: PagP
PROTEIN_CLASS: 2.3.1.-
SOURCE: Curation
DGR: null
DGR_ERROR: null
KEGG: null
METACYC: null
BIGG: null
IMO1056: null
KEGG_PATHWAY: null
METACYC_PATHWAY: null
MODELSEED_PATHWAY: null
REFERENCES: null

928. Lipid A GlcNII C3-prime palmitoyltransferase (PC, outer leaflet of ourter membrane)
   Pseudomonas aeruginosa O5 lipopolysaccharide||modified Lipid A|GlcNI-C2-C12:0-secondary-C12:0(2-OH)|GlcNI-C3|GlcNII-C2prime-C12:0-secondary-C12:0(2-OH)|GlcNII-C3prime-C10:0|GlcNI-C1-AraN [extracellular] + 1,2-Dihexadecanoyl-sn-glycero-3-phosphocholine [periplasm] -> Pseudomonas aeruginosa O5 lipopolysaccharide||modified Lipid A|GlcNI-C2-C12:0-secondary-C12:0(2-OH)|GlcNI-C3|GlcNII-C2prime-C12:0-secondary-C12:0(2-OH)|GlcNII-C3prime-C10:0-secondary-C16:0|GlcNI-C1-AraN [extracellular] + 2-Acyl-sn-glycero-3-phosphocholine hexadecanoyl [periplasm]
   Genes: PA1343
   Note: PROTEIN_ASSOCIATION: PagP
PROTEIN_CLASS: 2.3.1.-
SOURCE: Curation
DGR: null
DGR_ERROR: null
KEGG: null
METACYC: null
BIGG: null
IMO1056: null
KEGG_PATHWAY: null
METACYC_PATHWAY: null
MODELSEED_PATHWAY: null
REFERENCES: null

929. Lipid A GlcNI C3 C10:0(3-OH) hydrolysis
   H2O [periplasm] + Pseudomonas aeruginosa O5 lipopolysaccharide||modified Lipid A|GlcNI-C2-C12:0-secondary-C12:0|GlcNI-C3-C10:0|GlcNII-C2prime-C12:0-secondary-C12:0(2-OH)|GlcNII-C3prime-C10:0|GlcNI-C1-AraN GlcNII-C1prime-AraN [extracellular] -> H+ [periplasm] + Pseudomonas aeruginosa O5 lipopolysaccharide||modified Lipid A|GlcNI-C2-C12:0-secondary-C12:0|GlcNI-C3|GlcNII-C2prime-C12:0-secondary-C12:0(2-OH)|GlcNII-C3prime-C10:0|GlcNI-C1-AraN GlcNII-C1prime-AraN [extracellular] + (R)-3-hydroxydecanoate [periplasm]
   Genes: pagL [PA4661]
   Note: PROTEIN_ASSOCIATION: PagL
PROTEIN_CLASS: 3.1.-.-
SOURCE: Curation
DGR: null
DGR_ERROR: null
KEGG: null
METACYC: null
BIGG: null
IMO1056: null
KEGG_PATHWAY: null
METACYC_PATHWAY: null
MODELSEED_PATHWAY: null
REFERENCES: null

Subsystem: Lipopolysaccharide biosynthesis